One subsystem of AGORA2 Escherichia coli KTE214, a genome-scale metabolic model of Escherichia coli KTE214, version 2.01: 20 reactions and 17 genes.

1. 1-deoxy-D-xylulose 5-phosphate synthase, EC 4.1.3.37
   Glyceraldehyde 3-phosphate + proton + Pyruvate → Carbon dioxide + 1-deoxy-D-xylulose 5-phosphate  (cytosol)
   Genes: 1181760.3.1498.peg

2. 1-deoxy-D-xylulose reductoisomerase, reversible, EC 1.1.1.267
   1-deoxy-D-xylulose 5-phosphate + proton + Nicotinamide adenine dinucleotide phosphate - reduced ⇌ 2-C-methyl-D-erythritol 4-phosphate + Nicotinamide adenine dinucleotide phosphate  (cytosol)
   Genes: A173_RS19075 or WP_000811913.1

3. 2-C-methyl-D-erythritol 4-phosphate cytidylyltransferase, EC 2.7.7.60
   2-C-methyl-D-erythritol 4-phosphate + CTP + proton → 4-(cytidine 5-diphospho)-2-C-methyl-D-erythritol + Diphosphate  (cytosol)
   Genes: WP_000246149.1 or A173_RS05630

4. 4-(cytidine 5-diphospho)-2-C-methyl-D-erythritol kinase, EC 2.7.1.148
   4-(cytidine 5-diphospho)-2-C-methyl-D-erythritol + ATP → 2-phospho-4-(cytidine 5-diphospho)-2-C-methyl-D-erythritol + ADP + proton  (cytosol)
   Genes: A173_RS13500

5. 2-C-methyl-D-erythritol 2,4-cyclodiphosphate synthase, EC 4.6.1.12
   2-phospho-4-(cytidine 5-diphospho)-2-C-methyl-D-erythritol → 2-C-methyl-D-erythritol 2,4-cyclodiphosphate + CMP  (cytosol)
   Genes: WP_001219237.1 or A173_RS05635

6. 2C-methyl-D-erythritol 2,4 cyclodiphosphate dehydratase, EC 1.17.7.1
   2-C-methyl-D-erythritol 2,4-cyclodiphosphate + Nicotinamide adenine dinucleotide - reduced → 1-hydroxy-2-methyl-2-(E)-butenyl 4-diphosphate + Water + Nicotinamide adenine dinucleotide  (cytosol)
   Genes: A173_RS06575

7. 1-hydroxy-2-methyl-2-(E)-butenyl 4-diphosphate reductase (dmpp), EC 1.17.1.2
   1-hydroxy-2-methyl-2-(E)-butenyl 4-diphosphate + proton + Nicotinamide adenine dinucleotide - reduced → Dimethylallyl diphosphate + Water + Nicotinamide adenine dinucleotide  (cytosol)
   Genes: A173_RS19815 or WP_001166395.1

8. Dimethylallyl-diphosphate:aspulvinone-E dimethylallyltransferase
   Aspulvinone E + 2 Dimethylallyl diphosphate ⇌ Aspulvinone H + 2 Diphosphate  (cytosol)
   Genes: A173_RS22375

9. 4-hydroxy-3-methylbut-2-enyl diphosphate reductase (NADP), reversible, EC 1.17.1.2
   1-hydroxy-2-methyl-2-(E)-butenyl 4-diphosphate + proton + Nicotinamide adenine dinucleotide phosphate - reduced ⇌ Dimethylallyl diphosphate + Water + Nicotinamide adenine dinucleotide phosphate  (cytosol)
   Genes: WP_001166395.1 or A173_RS19815

10. dimethylallyl-diphosphate:leachianone-G 2-dimethylallyltransferase
   Dimethylallyl diphosphate + Leachianone G ⇌ Diphosphate + Sophoraflavanone G  (cytosol)
   Genes: A173_RS21335

11. dimethylallyl-diphosphate:naringenin 8-dimethylallyltransferase
   Dimethylallyl diphosphate + Naringenin ⇌ Flavaprenin + Diphosphate  (cytosol)
   Genes: A173_RS22990 or WP_001305044.1

12. 1-hydroxy-2-methyl-2-(E)-butenyl 4-diphosphate reductase (ipdp), EC 1.17.1.2
   1-hydroxy-2-methyl-2-(E)-butenyl 4-diphosphate + proton + Nicotinamide adenine dinucleotide - reduced → Water + Isopentenyl diphosphate + Nicotinamide adenine dinucleotide  (cytosol)
   Genes: A173_RS19815 or WP_001166395.1

13. geranylgeranyltranstransferase, EC 2.5.1.81
   2-trans,6-trans,10-trans-geranylgeranyl diphosphate(3-) + Isopentenyl diphosphate → all-trans-Pentaprenyl diphosphate + Diphosphate  (cytosol)
   Genes: A173_RS02970

14. trans-pentaprenyltranstransferase, EC 2.5.1.90
   Isopentenyl diphosphate + all-trans-Pentaprenyl diphosphate → all-trans-Hexaprenyl diphosphate + Diphosphate  (cytosol)
   Genes: A173_RS02970

15. trans-hexaprenyltranstransferase, EC 2.5.1.30
   all-trans-Hexaprenyl diphosphate + Isopentenyl diphosphate → all-trans-Heptaprenyl diphosphate + Diphosphate  (cytosol)
   Genes: A173_RS02970

16. all-trans-Heptaprenyltransferase, EC 2.5.1.90
   all-trans-Heptaprenyl diphosphate + Isopentenyl diphosphate → all-trans-Octaprenyl diphosphate + Diphosphate  (cytosol)
   Genes: A173_RS02970

17. prenyl transferase, EC 2.5.1.30
   Farnesyl diphosphate + 4 Isopentenyl diphosphate → all-trans-Heptaprenyl diphosphate + 4 Diphosphate  (cytosol)

18. isopentenyl-diphosphateNAD(P)+ oxidoreductase, EC 1.17.1.2
   1-hydroxy-2-methyl-2-(E)-butenyl 4-diphosphate + proton + Nicotinamide adenine dinucleotide phosphate - reduced → Water + Isopentenyl diphosphate + Nicotinamide adenine dinucleotide phosphate  (cytosol)
   Genes: WP_001166395.1 or A173_RS19815

19. S-prenyl-L-cysteine:oxygen oxidoreductase
   Water + O2 + Prenyl-L-cysteine → L-cysteine + Hydrogen peroxide + Prenal  (cytosol)
   Genes: WP_001443156.1

20. solanesyl-diphosphate:4-hydroxybenzoate nonaprenyltransferase
   4-hydroxybenzoate + all-trans-Nonaprenyl diphosphate; solanesyl diphosphate ⇌ Nonaprenyl-4-hydroxybenzoate + Diphosphate  (cytosol)
   Genes: A173_RS22375

Genes: A173_RS13500, A173_RS22375, A173_RS19815, WP_001166395.1, A173_RS19075, WP_000811913.1, 1181760.3.1498.peg, A173_RS02970, A173_RS21335, A173_RS06575, WP_001219237.1, A173_RS05635, WP_000246149.1, A173_RS05630, A173_RS22990, WP_001305044.1, WP_001443156.1

Subsystem: Terpenoid backbone biosynthesis